Pathway: Microbial metabolism in diverse environments - Yersinia hibernica LC20 (part 1 of 2)
KEGG pathway yel01120
Organism: Yersinia hibernica LC20 (Prokaryotes > Bacteria > Enterobacteria > Yersinia)
Projected from a reference pathway through KEGG orthologs, so not all of it need apply to this organism.
Only part of this genome's gene assignments is listed here.
Class: Pathway map

[Pentose phosphate pathway (Pentose phosphate cycle) (module M00004, complete in this genome)]
Step 1: beta-D-Glucose 6-phosphate <=> D-Glucono-1,5-lactone 6-phosphate. beta-D-Glucose 6-phosphate + NADP+ <=> D-Glucono-1,5-lactone 6-phosphate + NADPH + H+ (R02736, EC 1.1.1.363, 1.1.1.49). Catalysed by glucose-6-phosphate 1-dehydrogenase: zwf (LC20_02456). Alternatively: beta-D-Glucose 6-phosphate + NAD+ <=> D-Glucono-1,5-lactone 6-phosphate + NADH + H+ (R10907, EC 1.1.1.363). Catalysed by glucose-6-phosphate 1-dehydrogenase: zwf.
Step 2: D-Glucono-1,5-lactone 6-phosphate <=> 6-Phospho-D-gluconate. D-Glucono-1,5-lactone 6-phosphate + H2O <=> 6-Phospho-D-gluconate (R02035, EC 3.1.1.31). Catalysed by 6-phosphogluconolactonase: LC20_00627, LC20_01781.
Step 3: 6-Phospho-D-gluconate <=> D-Ribulose 5-phosphate. 6-Phospho-D-gluconate + NADP+ <=> D-Ribulose 5-phosphate + CO2 + NADPH + H+ (R01528, EC 1.1.1.44). Catalysed by 6-phosphogluconate dehydrogenase: LC20_01987. Alternatively: 6-Phospho-D-gluconate + NAD+ <=> D-Ribulose 5-phosphate + CO2 + NADH + H+ (R10221, EC 1.1.1.343). Catalysed by 6-phosphogluconate dehydrogenase: LC20_01987.
Step 4: D-Ribulose 5-phosphate <=> D-Xylulose 5-phosphate (R01529, EC 5.1.3.1). Catalysed by ribulose-phosphate 3-epimerase: LC20_00281.
Step 5: From the product of step 3: D-Ribulose 5-phosphate <=> D-Ribose 5-phosphate. D-Ribose 5-phosphate <=> D-Ribulose 5-phosphate (R01056, EC 5.3.1.6). Catalysed by ribose 5-phosphate isomerase A: LC20_00988.
Step 6: D-Ribose 5-phosphate + D-Xylulose 5-phosphate <=> Sedoheptulose 7-phosphate + D-Glyceraldehyde 3-phosphate. Sedoheptulose 7-phosphate + D-Glyceraldehyde 3-phosphate <=> D-Ribose 5-phosphate + D-Xylulose 5-phosphate (R01641, EC 2.2.1.1). Catalysed by transketolase: tkt (LC20_00997), LC20_04291, LC20_04292.
Step 7: Sedoheptulose 7-phosphate + D-Glyceraldehyde 3-phosphate <=> D-Erythrose 4-phosphate + D-Fructose 6-phosphate (R08575, EC 2.2.1.2). Catalysed by transaldolase: tal (LC20_04576).
Step 8: D-Erythrose 4-phosphate + D-Xylulose 5-phosphate <=> D-Fructose 6-phosphate + D-Glyceraldehyde 3-phosphate. D-Fructose 6-phosphate + D-Glyceraldehyde 3-phosphate <=> D-Erythrose 4-phosphate + D-Xylulose 5-phosphate (R01067, EC 2.2.1.1). Catalysed by transketolase: tkt, LC20_04291, LC20_04292.
Step 9: D-Fructose 6-phosphate <=> alpha-D-Glucose 6-phosphate. alpha-D-Glucose 6-phosphate <=> D-Fructose 6-phosphate (R13199, EC 5.3.1.9). Catalysed by glucose-6-phosphate isomerase: LC20_00435.
Step 10: alpha-D-Glucose 6-phosphate <=> beta-D-Glucose 6-phosphate (R02739, EC 5.1.3.15, 5.3.1.9). Catalysed by glucose-6-phosphate 1-epimerase: LC20_02515; glucose-6-phosphate isomerase: LC20_00435.

[Galacturonate degradation, bacteria, galacturonate => pyruvate + glyceraldehyde-3P (module M00631, complete in this genome)]
Step 1: D-Galacturonate <=> D-Tagaturonate (R01983, EC 5.3.1.12). Catalysed by glucuronate isomerase: LC20_00880.
Step 2: D-Tagaturonate <=> D-Altronate. D-Altronate + NAD+ <=> D-Tagaturonate + NADH + H+ (R02555, EC 1.1.1.58). Catalysed by tagaturonate reductase: LC20_00879, LC20_03198.
Step 3: D-Altronate <=> 2-Dehydro-3-deoxy-D-gluconate. D-Altronate <=> 2-Dehydro-3-deoxy-D-gluconate + H2O (R01540, EC 4.2.1.7). Catalysed by altronate hydrolase: LC20_00878, LC20_03199.
Step 4: 2-Dehydro-3-deoxy-D-gluconate <=> 2-Dehydro-3-deoxy-6-phospho-D-gluconate. ATP + 2-Dehydro-3-deoxy-D-gluconate <=> ADP + 2-Dehydro-3-deoxy-6-phospho-D-gluconate (R01541, EC 2.7.1.45). Catalysed by 2-dehydro-3-deoxygluconokinase: LC20_00152.
Step 5: 2-Dehydro-3-deoxy-6-phospho-D-gluconate <=> Pyruvate + D-Glyceraldehyde 3-phosphate. 2-Dehydro-3-deoxy-6-phospho-D-gluconate <=> D-Glyceraldehyde 3-phosphate + Pyruvate (R05605, EC 4.1.2.14). Catalysed by 2-dehydro-3-deoxyphosphogluconate aldolase / (4S)-4-hydroxy-2-oxoglutarate aldolase: LC20_02458.

[Assimilatory sulfate reduction, sulfate => H2S (module M00176, complete in this genome)]
Step 1: Sulfate <=> Adenylyl sulfate. ATP + Sulfate <=> Diphosphate + Adenylyl sulfate (R00529, EC 2.7.7.4). Catalysed by sulfate adenylyltransferase subunit 1: LC20_04401; sulfate adenylyltransferase subunit 2: LC20_04402.
Step 2: Adenylyl sulfate <=> 3'-Phosphoadenylyl sulfate. ATP + Adenylyl sulfate <=> ADP + 3'-Phosphoadenylyl sulfate (R00509, EC 2.7.1.25). Catalysed by adenylylsulfate kinase: cysC (LC20_04400).
Step 3: 3'-Phosphoadenylyl sulfate <=> Sulfite. Thioredoxin + 3'-Phosphoadenylyl sulfate <=> Thioredoxin disulfide + Sulfite + Adenosine 3',5'-bisphosphate (R02021, EC 1.8.4.8). Catalysed by phosphoadenosine phosphosulfate reductase: LC20_04405.
Step 4: Sulfite <=> Hydrogen sulfide. Hydrogen sulfide + 3 NADP+ + 3 H2O <=> Sulfite + 3 NADPH + 3 H+ (R00858, EC 1.8.1.2). Catalysed by sulfite reductase (NADPH) flavoprotein alpha-component: cysJ (LC20_04407); sulfite reductase (NADPH) hemoprotein beta-component: LC20_04406.

[Dissimilatory nitrate reduction, nitrate => ammonia (module M00530, complete in this genome)]
Step 1: Nitrate => Nitrite. Nitrite + Acceptor + H2O <=> Nitrate + Reduced acceptor (R00798, EC 1.7.99.-). Catalysed by nitrate reductase (cytochrome): LC20_03991; nitrate reductase (cytochrome), electron transfer subunit: napB (LC20_03990). Alternatively: 2 Ferrocytochrome + Nitrate <=> 2 Ferricytochrome + Nitrite + H2O (R03071, EC 1.9.6.1). Catalysed by nitrate reductase (cytochrome): LC20_03991.
Step 2: Nitrite <=> Ammonia. Ammonia + 3 NAD+ + 2 H2O <=> Nitrite + 3 NADH + 3 H+ (R00787, EC 1.7.1.15). Catalysed by nitrite reductase (NADH) large subunit: LC20_00287; nitrite reductase (NADH) small subunit: nirD (LC20_00286).

[Phosphate acetyltransferase-acetate kinase pathway, acetyl-CoA => acetate (module M00579, complete in this genome)]
Step 1: Acetyl-CoA <=> Acetyl phosphate. Acetyl-CoA + Orthophosphate <=> CoA + Acetyl phosphate (R00230, EC 2.3.1.8). Catalysed by phosphate acetyltransferase: LC20_03708.
Step 2: Acetyl phosphate <=> Acetate. ATP + Acetate <=> ADP + Acetyl phosphate (R00315, EC 2.7.2.1). Catalysed by acetate kinase: LC20_03706.

[CAM (Crassulacean acid metabolism), dark (module M00168, complete in this genome)]
Step 1: Phosphoenolpyruvate + CO2 <=> Oxaloacetate. Orthophosphate + Oxaloacetate <=> H2O + Phosphoenolpyruvate + CO2 (R00345, EC 4.1.1.31). Catalysed by phosphoenolpyruvate carboxylase: LC20_05138.
Step 2: Oxaloacetate <=> (S)-Malate. (S)-Malate + NAD+ <=> Oxaloacetate + NADH + H+ (R00342, EC 1.1.1.37). Catalysed by malate dehydrogenase: LC20_08780.

[Reductive pentose phosphate cycle (Calvin cycle) (module M00165, partly present)]
Step 1: CO2 + D-Ribulose 1,5-bisphosphate <=> 3-Phospho-D-glycerate. Reaction R00024.
Step 2: 3-Phospho-D-glycerate <=> 3-Phospho-D-glyceroyl phosphate. ATP + 3-Phospho-D-glycerate <=> ADP + 3-Phospho-D-glyceroyl phosphate (R01512, EC 2.7.2.3). Catalysed by phosphoglycerate kinase: LC20_00994.
Step 3: 3-Phospho-D-glyceroyl phosphate <=> D-Glyceraldehyde 3-phosphate. D-Glyceraldehyde 3-phosphate + Orthophosphate + NAD+ <=> 3-Phospho-D-glyceroyl phosphate + NADH + H+ (R01061, EC 1.2.1.12). Catalysed by glyceraldehyde 3-phosphate dehydrogenase (phosphorylating): LC20_02517.
Step 4: D-Glyceraldehyde 3-phosphate <=> Glycerone phosphate (R01015, EC 5.3.1.1). Catalysed by triosephosphate isomerase (TIM): LC20_05163.
Step 5: D-Glyceraldehyde 3-phosphate + Glycerone phosphate <=> D-Fructose 1,6-bisphosphate. D-Fructose 1,6-bisphosphate <=> Glycerone phosphate + D-Glyceraldehyde 3-phosphate (R01068, EC 4.1.2.13). Catalysed by fructose-bisphosphate aldolase, class II: LC20_00993.
Step 6: D-Fructose 1,6-bisphosphate <=> D-Fructose 6-phosphate. D-Fructose 1,6-bisphosphate + H2O <=> D-Fructose 6-phosphate + Orthophosphate (R00762, EC 3.1.3.11). Catalysed by fructose-1,6-bisphosphatase II: glpX (LC20_05157); fructose-1,6-bisphosphatase I: LC20_04765.
Step 7: D-Fructose 6-phosphate + D-Glyceraldehyde 3-phosphate <=> D-Erythrose 4-phosphate + D-Xylulose 5-phosphate. Reaction R01067 (tkt, LC20_04291, LC20_04292), as in step 8 of module M00004.
Step 8: D-Erythrose 4-phosphate + Glycerone phosphate <=> Sedoheptulose 1,7-bisphosphate. Sedoheptulose 1,7-bisphosphate <=> Glycerone phosphate + D-Erythrose 4-phosphate (R01829, EC 4.1.2.13). Catalysed by fructose-bisphosphate aldolase, class II: LC20_00993.
Step 9: From the product of step 7: D-Erythrose 4-phosphate + D-Fructose 6-phosphate <=> Sedoheptulose 7-phosphate + D-Glyceraldehyde 3-phosphate. Reaction R08575 (tal), as in step 7 of module M00004.
Step 10: From the product of step 8: Sedoheptulose 1,7-bisphosphate <=> Sedoheptulose 7-phosphate. Reaction R01845.
Step 11: Sedoheptulose 7-phosphate + D-Glyceraldehyde 3-phosphate <=> D-Ribose 5-phosphate + D-Xylulose 5-phosphate. Reaction R01641 (tkt, LC20_04291, LC20_04292), as in step 6 of module M00004.
Step 12: D-Ribose 5-phosphate <=> D-Ribulose 5-phosphate. Reaction R01056 (LC20_00988), as in step 5 of module M00004.
Step 13: From the product of step 11: D-Xylulose 5-phosphate <=> D-Ribulose 5-phosphate. Reaction R01529 (LC20_00281), as in step 4 of module M00004.
Step 14: D-Ribulose 5-phosphate <=> D-Ribulose 1,5-bisphosphate. ATP + D-Ribulose 5-phosphate <=> ADP + D-Ribulose 1,5-bisphosphate (R01523, EC 2.7.1.19). Catalysed by phosphoribulokinase: LC20_00304.

[Reductive citrate cycle (Arnon-Buchanan cycle) (module M00173, partly present)]
Step 1: Acetyl-CoA <=> Pyruvate. Reaction R01196 or R10866.
Step 2: Pyruvate <=> Phosphoenolpyruvate. ATP + Pyruvate + H2O <=> AMP + Phosphoenolpyruvate + Orthophosphate (R00199, EC 2.7.9.2). Catalysed by pyruvate, water dikinase: LC20_02942.
Step 3: Phosphoenolpyruvate <=> Oxaloacetate. Reaction R00345 (LC20_05138), as in step 1 of module M00168.
Step 4: Oxaloacetate <=> (S)-Malate. Reaction R00342 (LC20_08780), as in step 2 of module M00168.
Step 5: (S)-Malate <=> Fumarate. (S)-Malate <=> Fumarate + H2O (R01082, EC 4.2.1.2). Catalysed by fumarate hydratase, class I: LC20_00195, LC20_04311; fumarate hydratase, class II: fumC (LC20_02692).
Step 6: Fumarate <=> Succinate. Quinone + Succinate <=> Hydroquinone + Fumarate (R02164, EC 1.3.5.1). Catalysed by succinate dehydrogenase flavoprotein subunit: LC20_01680; succinate dehydrogenase iron-sulfur subunit: sdhB (LC20_01681); succinate dehydrogenase cytochrome b subunit: LC20_01678; succinate dehydrogenase membrane anchor subunit: sdhD (LC20_01679); succinate dehydrogenase flavoprotein subunit: LC20_04819; succinate dehydrogenase iron-sulfur subunit: LC20_04820; succinate dehydrogenase subunit C: LC20_04821; succinate dehydrogenase subunit D: LC20_04822.
Step 7: Succinate <=> Succinyl-CoA. ATP + Succinate + CoA <=> ADP + Orthophosphate + Succinyl-CoA (R00405, EC 6.2.1.5). Catalysed by succinyl-CoA synthetase alpha subunit: LC20_01685; succinyl-CoA synthetase beta subunit: LC20_01684.
Step 8: Succinyl-CoA <=> 2-Oxoglutarate. Reaction R01197.
Step 9: 2-Oxoglutarate <=> Isocitrate. Isocitrate + NADP+ <=> 2-Oxoglutarate + CO2 + NADPH + H+ (R00267, EC 1.1.1.42). Catalysed by isocitrate dehydrogenase: LC20_03306.
Step 10: Isocitrate <=> cis-Aconitate. Isocitrate <=> cis-Aconitate + H2O (R01900, EC 4.2.1.3). Catalysed by aconitate hydratase 2 / 2-methylisocitrate dehydratase: acnB (LC20_04457).
Step 11: cis-Aconitate <=> Citrate. Citrate <=> cis-Aconitate + H2O (R01325, EC 4.2.1.3). Catalysed by aconitate hydratase 2 / 2-methylisocitrate dehydratase: acnB.
Step 12: Citrate <=> (3S)-Citryl-CoA. Reaction R01322.
Step 13: (3S)-Citryl-CoA <=> Oxaloacetate + Acetyl-CoA. Reaction R00354.

[Ascorbate degradation, ascorbate => D-xylulose-5P (module M00550, partly present)]
Step 1: Ascorbate <=> L-Ascorbate 6-phosphate. Protein N(pi)-phospho-L-histidine + Ascorbate <=> Protein histidine + L-Ascorbate 6-phosphate (R07671, EC 2.7.1.194). Catalysed by ascorbate PTS system EIIA or EIIAB component: cmtB (LC20_03710); ascorbate PTS system EIIB component: LC20_03711; ascorbate PTS system EIIC component: LC20_03712.
Step 2: L-Ascorbate 6-phosphate <=> 3-Dehydro-L-gulonate 6-phosphate. Reaction R07677.
Step 3: 3-Dehydro-L-gulonate 6-phosphate <=> L-Xylulose 5-phosphate. Reaction R07125.
Step 4: L-Xylulose 5-phosphate <=> L-Ribulose 5-phosphate. L-Ribulose 5-phosphate <=> L-Xylulose 5-phosphate (R03244, EC 5.1.3.22). Catalysed by L-ribulose-5-phosphate 3-epimerase: LC20_04308.
Step 5: L-Ribulose 5-phosphate <=> D-Xylulose 5-phosphate (R05850, EC 5.1.3.4). Catalysed by L-ribulose-5-phosphate 4-epimerase: araD (LC20_02645), LC20_04301.

[Further reactions]
Acetyl-CoA <=> Malonyl-CoA. ATP + Acetyl-CoA + HCO3- <=> ADP + Orthophosphate + Malonyl-CoA (R00742, EC 6.4.1.2). Catalysed by acetyl-CoA carboxylase, biotin carboxylase subunit: accC (LC20_00586); acetyl-CoA carboxylase carboxyl transferase subunit alpha: LC20_01212; acetyl-CoA carboxylase carboxyl transferase subunit beta: LC20_03729; acetyl-CoA carboxylase biotin carboxyl carrier protein: LC20_00587.
3-Hydroxypropionyl-CoA <=> Propenoyl-CoA. 3-Hydroxypropionyl-CoA <=> Propenoyl-CoA + H2O (R03045, EC 4.2.1.17). Catalysed by 3-hydroxyacyl-CoA dehydrogenase / enoyl-CoA hydratase / 3-hydroxybutyryl-CoA epimerase: fadJ (LC20_03775); 3-hydroxyacyl-CoA dehydrogenase / enoyl-CoA hydratase / 3-hydroxybutyryl-CoA epimerase / enoyl-CoA isomerase: LC20_04964.
(R)-Methylmalonyl-CoA <=> Succinyl-CoA (R00833, EC 5.4.99.2). Catalysed by methylmalonyl-CoA mutase: LC20_02995.
Crotonoyl-CoA <=> (S)-3-Hydroxybutanoyl-CoA. (S)-3-Hydroxybutanoyl-CoA <=> Crotonoyl-CoA + H2O (R03026, EC 4.2.1.17). Catalysed by 3-hydroxyacyl-CoA dehydrogenase / enoyl-CoA hydratase / 3-hydroxybutyryl-CoA epimerase: fadJ; 3-hydroxyacyl-CoA dehydrogenase / enoyl-CoA hydratase / 3-hydroxybutyryl-CoA epimerase / enoyl-CoA isomerase: LC20_04964.
(S)-3-Hydroxybutanoyl-CoA <=> Acetoacetyl-CoA. (S)-3-Hydroxybutanoyl-CoA + NAD+ <=> Acetoacetyl-CoA + NADH + H+ (R01975, EC 1.1.1.35). Catalysed by 3-hydroxyacyl-CoA dehydrogenase / enoyl-CoA hydratase / 3-hydroxybutyryl-CoA epimerase: fadJ; 3-hydroxyacyl-CoA dehydrogenase / enoyl-CoA hydratase / 3-hydroxybutyryl-CoA epimerase / enoyl-CoA isomerase: LC20_04964.
Acetoacetyl-CoA <=> Acetyl-CoA. 2 Acetyl-CoA <=> CoA + Acetoacetyl-CoA (R00238, EC 2.3.1.16). Catalysed by acetyl-CoA acyltransferase: LC20_03776, LC20_04965.
2-Hydroxymuconate <=> gamma-Oxalocrotonate (R03966, EC 5.3.2.6). Catalysed by 4-oxalocrotonate tautomerase: LC20_00153.
Acetaldehyde <=> Acetyl-CoA. Acetaldehyde + CoA + NAD+ <=> Acetyl-CoA + NADH + H+ (R00228, EC 1.2.1.10). Catalysed by acetaldehyde dehydrogenase / alcohol dehydrogenase: LC20_02542.
2-Hydroxy-5-methyl-cis,cis-muconate <=> 2-Oxo-5-methyl-cis-muconate (R05389, EC 5.3.2.6). Catalysed by 4-oxalocrotonate tautomerase: LC20_00153.
Oxaloacetate + Acetyl-CoA <=> Citrate. Citrate + CoA <=> Acetyl-CoA + H2O + Oxaloacetate (R00351, EC 2.3.3.1). Catalysed by citrate synthase: gltA (LC20_01675).
Isocitrate <=> Oxalosuccinate. Isocitrate + NADP+ <=> Oxalosuccinate + NADPH + H+ (R01899, EC 1.1.1.42). Catalysed by isocitrate dehydrogenase: LC20_03306.
Oxalosuccinate <=> 2-Oxoglutarate. Oxalosuccinate <=> 2-Oxoglutarate + CO2 (R00268, EC 1.1.1.42). Catalysed by isocitrate dehydrogenase: LC20_03306.
2-Oxoglutarate <=> L-Glutamate. L-Glutamate + NADP+ + H2O <=> 2-Oxoglutarate + Ammonia + NADPH + H+ (R00248, EC 1.4.1.13, 1.4.1.4). Catalysed by glutamate dehydrogenase (NADP+): LC20_00169; glutamate synthase (NADPH) large chain: LC20_00674; glutamate synthase (NADPH) small chain: LC20_00673.
L-Glutamate <=> L-threo-3-Methylaspartate. L-threo-3-Methylaspartate <=> L-Glutamate (R00262, EC 5.4.99.1). Catalysed by methylaspartate mutase sigma subunit: LC20_00185; methylaspartate mutase epsilon subunit: LC20_00183.
L-threo-3-Methylaspartate <=> Mesaconate. L-threo-3-Methylaspartate <=> Mesaconate + Ammonia (R03696, EC 4.3.1.2). Catalysed by methylaspartate ammonia-lyase: LC20_00182.
5-Oxopentanoate <=> Glutarate. 5-Oxopentanoate + NAD+ + H2O <=> Glutarate + NADH + H+ (R02401, EC 1.2.1.20). Catalysed by succinate-semialdehyde dehydrogenase / glutarate-semialdehyde dehydrogenase: gabD (LC20_00612).
L-Lysine <=> D-Lysine (R00460, EC 5.1.1.10). Catalysed by amino-acid racemase: LC20_03756.
2-Oxoadipate <=> (R)-2-Hydroxyglutarate. 2-Oxoadipate + Oxygen <=> (R)-2-Hydroxyglutarate + CO2 (R13011, EC 1.13.11.93). Catalysed by 2-oxoadipate dioxygenase/decarboxylase: LC20_03467.
(R)-2-Hydroxyglutarate <=> 2-Oxoglutarate (R13036, EC 1.1.-.-). Catalysed by (R)-2-hydroxyglutarate dehydrogenase: LC20_02936.
Glycine <=> L-Serine. 5,10-Methylenetetrahydrofolate + Glycine + H2O <=> Tetrahydrofolate + L-Serine (R00945, EC 2.1.2.1). Catalysed by glycine hydroxymethyltransferase: LC20_04120.
Hydroxypyruvate <=> D-Glycerate. D-Glycerate + NAD+ <=> Hydroxypyruvate + NADH + H+ (R01388, EC 1.1.1.81). Catalysed by glyoxylate/hydroxypyruvate/2-ketogluconate reductase: LC20_00024; glyoxylate/hydroxypyruvate reductase: LC20_02404.
2-Phospho-D-glycerate <=> Phosphoenolpyruvate. 2-Phospho-D-glycerate <=> Phosphoenolpyruvate + H2O (R00658, EC 4.2.1.11). Catalysed by enolase 1/2/3: LC20_04412.
5-Carboxy-2-pentenoyl-CoA <=> (3S)-3-Hydroxyadipyl-CoA. 5-Carboxy-2-pentenoyl-CoA + H2O <=> (3S)-3-Hydroxyadipyl-CoA (R06942, EC 4.2.1.17). Catalysed by 3-hydroxyacyl-CoA dehydrogenase / enoyl-CoA hydratase / 3-hydroxybutyryl-CoA epimerase: fadJ; 3-hydroxyacyl-CoA dehydrogenase / enoyl-CoA hydratase / 3-hydroxybutyryl-CoA epimerase / enoyl-CoA isomerase: LC20_04964.
(3S)-3-Hydroxyadipyl-CoA <=> 3-Oxoadipyl-CoA. (3S)-3-Hydroxyadipyl-CoA + NAD+ <=> 3-Oxoadipyl-CoA + NADH + H+ (R06941, EC 1.1.1.35). Catalysed by 3-hydroxyacyl-CoA dehydrogenase / enoyl-CoA hydratase / 3-hydroxybutyryl-CoA epimerase: fadJ; 3-hydroxyacyl-CoA dehydrogenase / enoyl-CoA hydratase / 3-hydroxybutyryl-CoA epimerase / enoyl-CoA isomerase: LC20_04964.
3-Oxoadipyl-CoA <=> Succinyl-CoA. Succinyl-CoA + Acetyl-CoA <=> CoA + 3-Oxoadipyl-CoA (R00829, EC 2.3.1.16). Catalysed by acetyl-CoA acyltransferase: LC20_03776, LC20_04965.
Acetate <=> Acetyl-CoA. ATP + Acetate + CoA <=> AMP + Diphosphate + Acetyl-CoA (R00235, EC 6.2.1.1). Catalysed by acetyl-CoA synthetase: acs (LC20_04921).
CO2 <=> Formate. CO2 + Hydrogen <=> Formate (R12754, EC 1.17.98.5). Catalysed by formate dehydrogenase (hydrogenase) / hydrogen-dependent carbon dioxide reductase: LC20_01931, LC20_04838.
Formate + Tetrahydrofolate <=> 10-Formyltetrahydrofolate. Tetrahydrofolate + Formate + ATP <=> ADP + Orthophosphate + 10-Formyltetrahydrofolate (R00943, EC 6.3.4.3). Catalysed by formate--tetrahydrofolate ligase: LC20_02667.
10-Formyltetrahydrofolate <=> 5,10-Methenyltetrahydrofolate. 5,10-Methenyltetrahydrofolate + H2O <=> 10-Formyltetrahydrofolate + H+ (R01655, EC 3.5.4.9). Catalysed by methylenetetrahydrofolate dehydrogenase (NADP+) / methenyltetrahydrofolate cyclohydrolase: LC20_01493.
5,10-Methenyltetrahydrofolate <=> 5,10-Methylenetetrahydrofolate. 5,10-Methylenetetrahydrofolate + NADP+ <=> 5,10-Methenyltetrahydrofolate + NADPH (R01220, EC 1.5.1.5). Catalysed by methylenetetrahydrofolate dehydrogenase (NADP+) / methenyltetrahydrofolate cyclohydrolase: LC20_01493.
5,10-Methylenetetrahydrofolate <=> 5-Methyltetrahydrofolate. 5-Methyltetrahydrofolate + NAD+ <=> 5,10-Methylenetetrahydrofolate + NADH + H+ (R07168, EC 1.5.1.54). Catalysed by methylenetetrahydrofolate reductase (NADH): metF (LC20_05140).
L-Lysine <=> Cadaverine. L-Lysine <=> Cadaverine + CO2 (R00462, EC 4.1.1.18). Catalysed by lysine decarboxylase: LC20_01213.
(2R)-3-Sulfolactate <=> 3-Sulfopyruvate. (2R)-3-Sulfolactate + NAD+ <=> 3-Sulfopyruvate + NADH + H+ (R07136, EC 1.1.1.37). Catalysed by malate dehydrogenase: LC20_08780.
L-Aspartate <=> 4-Phospho-L-aspartate. ATP + L-Aspartate <=> ADP + 4-Phospho-L-aspartate (R00480, EC 2.7.2.4). Catalysed by aspartate kinase: LC20_00433; bifunctional aspartokinase / homoserine dehydrogenase 1: LC20_04580; bifunctional aspartokinase / homoserine dehydrogenase 2: metL (LC20_05141).
4-Phospho-L-aspartate <=> L-Aspartate 4-semialdehyde. L-Aspartate 4-semialdehyde + Orthophosphate + NADP+ <=> 4-Phospho-L-aspartate + NADPH + H+ (R02291, EC 1.2.1.11). Catalysed by aspartate-semialdehyde dehydrogenase: asd (LC20_00228).
D-Fructose 6-phosphate <=> D-Fructose 1,6-bisphosphate. ATP + D-Fructose 6-phosphate <=> ADP + D-Fructose 1,6-bisphosphate (R00756, EC 2.7.1.11). Catalysed by 6-phosphofructokinase 1: pfkA (LC20_05166).
Oxaloacetate <=> Phosphoenolpyruvate. ATP + Oxaloacetate <=> ADP + Phosphoenolpyruvate + CO2 (R00341, EC 4.1.1.49). Catalysed by phosphoenolpyruvate carboxykinase (ATP): pckA (LC20_00264).
(S)-Malate <=> Pyruvate + CO2. (S)-Malate + NADP+ <=> Pyruvate + CO2 + NADPH + H+ (R00216, EC 1.1.1.40). Catalysed by malate dehydrogenase (oxaloacetate-decarboxylating)(NADP+): LC20_08430.
(Z)-But-2-ene-1,2,3-tricarboxylate <=> (2S,3R)-3-Hydroxybutane-1,2,3-tricarboxylate. (2S,3R)-3-Hydroxybutane-1,2,3-tricarboxylate <=> (Z)-But-2-ene-1,2,3-tricarboxylate + H2O (R04425, EC 4.2.1.99). Catalysed by aconitate hydratase 2 / 2-methylisocitrate dehydratase: acnB.
Glycolate <=> Glyoxylate. Glycolate + NADP+ <=> Glyoxylate + NADPH + H+ (R00465, EC 1.1.1.79). Catalysed by glyoxylate/hydroxypyruvate/2-ketogluconate reductase: LC20_00024; glyoxylate/hydroxypyruvate reductase: LC20_02404.
(S)-Malate <=> Glyoxylate. (S)-Malate + CoA <=> Acetyl-CoA + H2O + Glyoxylate (R00472, EC 2.3.3.9). Catalysed by malate synthase: LC20_00427.
Pyruvate <=> Phosphoenolpyruvate. ATP + Pyruvate <=> ADP + Phosphoenolpyruvate (R00200, EC 2.7.1.40). Catalysed by pyruvate kinase: pyk (LC20_02454), LC20_02925.
Pyruvate <=> Acetyl-CoA. Pyruvate + CoA + NAD+ <=> Acetyl-CoA + CO2 + NADH + H+ (R00209, EC 1.2.1.104). Catalysed by pyruvate dehydrogenase E1 component: aceE (LC20_04471); dihydrolipoyl dehydrogenase: lpdA (LC20_04469), LC20_05121; pyruvate dehydrogenase E2 component (dihydrolipoyllysine-residue acetyltransferase): aceF (LC20_04470).
Pyruvate <=> Acetyl-CoA. Acetyl-CoA + Formate <=> CoA + Pyruvate (R00212, EC 2.3.1.54). Catalysed by formate C-acetyltransferase: pflB (LC20_03484).
Succinate semialdehyde <=> Succinate. Succinate semialdehyde + NAD+ + H2O <=> Succinate + NADH + H+ (R00713, EC 1.2.1.16). Catalysed by succinate-semialdehyde dehydrogenase / glutarate-semialdehyde dehydrogenase: gabD.
Succinate semialdehyde <=> Succinate. Succinate semialdehyde + NADP+ + H2O <=> Succinate + NADPH + H+ (R00714, EC 1.2.1.16, 1.2.1.79). Catalysed by succinate-semialdehyde dehydrogenase / glutarate-semialdehyde dehydrogenase: gabD.
L-Glutamate <=> L-Glutamine. 2 L-Glutamate + NADP+ <=> L-Glutamine + 2-Oxoglutarate + NADPH + H+ (R00114, EC 1.4.1.13). Catalysed by glutamate synthase (NADPH) large chain: LC20_00674; glutamate synthase (NADPH) small chain: LC20_00673.
2-Oxoglutarate <=> Succinyl-CoA. 2-Oxoglutarate + CoA + NAD+ <=> Succinyl-CoA + CO2 + NADH + H+ (R08549, EC 1.2.1.105). Catalysed by 2-oxoglutarate dehydrogenase E1 component: LC20_01682; dihydrolipoyl dehydrogenase: lpdA, LC20_05121; 2-oxoglutarate dehydrogenase E2 component (dihydrolipoamide succinyltransferase): LC20_01683.
L-Glutamate <=> 4-Aminobutanoate. L-Glutamate <=> 4-Aminobutanoate + CO2 (R00261, EC 4.1.1.15). Catalysed by glutamate decarboxylase: LC20_00861.
L-Glutamate <=> L-Glutamyl-tRNA(Glu). tRNA(Glu) + L-Glutamate + ATP <=> L-Glutamyl-tRNA(Glu) + Diphosphate + AMP (R05578, EC 6.1.1.17). Catalysed by glutamyl-tRNA synthetase: LC20_03867.
L-Glutamyl-tRNA(Glu) <=> (S)-4-Amino-5-oxopentanoate. L-Glutamyl-tRNA(Glu) + NADPH + H+ <=> (S)-4-Amino-5-oxopentanoate + tRNA(Glu) + NADP+ (R04109, EC 1.2.1.70). Catalysed by glutamyl-tRNA reductase: LC20_02395.
(S)-4-Amino-5-oxopentanoate <=> 5-Aminolevulinate. 5-Aminolevulinate <=> (S)-4-Amino-5-oxopentanoate (R02272, EC 5.4.3.8). Catalysed by glutamate-1-semialdehyde 2,1-aminomutase: hemL (LC20_04429).
5-Aminolevulinate <=> Porphobilinogen. 2 5-Aminolevulinate <=> Porphobilinogen + 2 H2O (R00036, EC 4.2.1.24). Catalysed by porphobilinogen synthase: LC20_04969.
Porphobilinogen <=> Hydroxymethylbilane. 4 Porphobilinogen + H2O <=> Hydroxymethylbilane + 4 Ammonia (R00084, EC 2.5.1.61). Catalysed by hydroxymethylbilane synthase: LC20_05055.
